# Metabolic pathways - Burkholderia thailandensis E254 (part 7 of 9)
KEGG pathway bthe01100
Organism: Burkholderia thailandensis E254 (Prokaryotes > Bacteria > Betaproteobacteria > Burkholderia)
Derived from the reference map by orthology, which does not show that the pathway is active here.

Further reactions:
  2-Methylprop-2-enoyl-CoA <=> (S)-3-Hydroxyisobutyryl-CoA. 2-Methylprop-2-enoyl-CoA + H2O <=> (S)-3-Hydroxyisobutyryl-CoA (R04224, EC 4.2.1.17). Catalysed by enoyl-CoA hydratase: BTN_598; 3-hydroxyacyl-CoA dehydrogenase / enoyl-CoA hydratase / 3-hydroxybutyryl-CoA epimerase: BTN_1086.
  (S)-3-Hydroxyisobutyrate <=> (S)-Methylmalonate semialdehyde. (S)-3-Hydroxyisobutyrate + NAD+ <=> (S)-Methylmalonate semialdehyde + NADH + H+ (R05066, EC 1.1.1.31). Catalysed by 3-hydroxyisobutyrate dehydrogenase: mmsB (BTN_4211), BTN_4704.
  (S)-Methylmalonate semialdehyde <=> Propanoyl-CoA. (S)-Methylmalonate semialdehyde + CoA + NAD+ <=> Propanoyl-CoA + CO2 + NADH + H+ (R00935, EC 1.2.1.27). Catalysed by malonate-semialdehyde dehydrogenase (acetylating) / methylmalonate-semialdehyde dehydrogenase: mmsA.
  (S)-Methylmalonate semialdehyde <=> Methylmalonate. (S)-Methylmalonate semialdehyde + NAD+ + H2O <=> Methylmalonate + NADH + H+ (R03869, EC 1.2.1.3). Catalysed by aldehyde dehydrogenase (NAD+): BTN_1887, BTN_2816.
  (S)-Methylmalonate semialdehyde <=> L-3-Aminoisobutanoate. L-Alanine + (S)-Methylmalonate semialdehyde <=> Pyruvate + L-3-Aminoisobutanoate (R04187, EC 2.6.1.18). Catalysed by beta-alanine--pyruvate transaminase: BTN_209, BTN_4070.
  2-Methylpropanoyl-CoA <=> [Dihydrolipoyllysine-residue (2-methylpropanoyl)transferase] S-(2-methylpropanoyl)dihydrolipoyllysine. 2-Methylpropanoyl-CoA + Enzyme N6-(dihydrolipoyl)lysine <=> CoA + [Dihydrolipoyllysine-residue (2-methylpropanoyl)transferase] S-(2-methylpropanoyl)dihydrolipoyllysine (R02662, EC 2.3.1.168). Catalysed by 2-oxoisovalerate dehydrogenase E2 component (dihydrolipoyl transacylase): bkdB, BTN_5030.
  D-Phenylalanine <=> Phenylpyruvate. D-Phenylalanine + H2O + Quinone <=> Phenylpyruvate + Ammonia + Hydroquinone (R01374, EC 1.4.5.1). Catalysed by D-amino-acid dehydrogenase: BTN_5013, BTN_59.
  Phenylpyruvate <=> 2-Hydroxyphenylacetate. Phenylpyruvate + Oxygen <=> 2-Hydroxyphenylacetate + CO2 (R01372, EC 1.13.11.27). Catalysed by 4-hydroxyphenylpyruvate dioxygenase: BTN_3709, hppD.
  D-Phenylalanine <=> Phenylpyruvate. D-Phenylalanine + 2-Oxoglutarate <=> Phenylpyruvate + D-Glutamate (R01582, EC 2.6.1.21). Catalysed by D-alanine transaminase: BTN_1394.
  2-Phenylacetamide <=> Phenylacetic acid. 2-Phenylacetamide + H2O <=> Phenylacetic acid + Ammonia (R02540, EC 3.5.1.4). Catalysed by amidase: BTN_2044, BTN_3438, BTN_3447, BTN_4740, BTN_5108, BTN_5496, BTN_854.
  Phenylacetic acid <=> Phenylacetaldehyde. Phenylacetaldehyde + NAD+ + H2O <=> Phenylacetic acid + NADH + H+ (R02536, EC 1.2.1.39). Catalysed by phenylacetaldehyde dehydrogenase: BTN_1074, BTN_3945, BTN_5118.
  3-Fumarylpyruvate <=> Fumarate + Pyruvate. 3-Fumarylpyruvate + H2O <=> Fumarate + Pyruvate (R01085, EC 3.7.1.20). Catalysed by fumarylpyruvate hydrolase: BTN_3540.
  L-Phenylalanine <=> 2-Phenylacetamide. L-Phenylalanine + Oxygen <=> 2-Phenylacetamide + CO2 (R00698, EC 1.11.1.21). Catalysed by catalase-peroxidase: katG (BTN_412).
  L-Phenylalanine <=> L-Tyrosine. Tetrahydrobiopterin + L-Phenylalanine + Oxygen <=> Dihydrobiopterin + L-Tyrosine + H2O (R01795, EC 1.14.16.1). Catalysed by phenylalanine-4-hydroxylase: phhA (BTN_1016).
  L-Tyrosine + 3,4-Dihydroxy-L-phenylalanine <=> Dopaquinone. 3,4-Dihydroxy-L-phenylalanine + L-Tyrosine + Oxygen <=> Dopaquinone + 3,4-Dihydroxy-L-phenylalanine + H2O (R02078, EC 1.14.18.1). Catalysed by tyrosinase: melO.
  4-Hydroxyphenylacetaldehyde <=> 4-Hydroxyphenylacetate. 4-Hydroxyphenylacetaldehyde + NAD+ + H2O <=> 4-Hydroxyphenylacetate + NADH + H+ (R02695, EC 1.2.1.39). Catalysed by phenylacetaldehyde dehydrogenase: BTN_1074, BTN_3945, BTN_5118.
  4-Hydroxyphenylacetate <=> 3,4-Dihydroxyphenylacetate. 4-Hydroxyphenylacetate + Oxygen + NADH + H+ <=> 3,4-Dihydroxyphenylacetate + NAD+ + H2O (R02698, EC 1.14.14.9). Catalysed by flavin reductase (NADH): hpaC.
  Mandelonitrile <=> Prunasin. Prunasin + H2O <=> Mandelonitrile + D-Glucose (R02558, EC 3.2.1.21). Catalysed by beta-glucosidase: BTN_5498.
  Prunasin <=> Amygdalin. Prunasin + D-Glucose <=> Amygdalin + H2O (R02985, EC 3.2.1.21). Catalysed by beta-glucosidase: BTN_5498.
  Quercetin <=> Isoquercitrin. Isoquercitrin + H2O <=> Quercetin + beta-D-Glucose (R13065, EC 3.2.1.21). Catalysed by beta-glucosidase: BTN_5498.
  Ferulate <=> Feruloyl-CoA. Ferulate + CoA + ATP <=> Feruloyl-CoA + Products of ATP breakdown (R05744, EC 6.2.1.34). Catalysed by trans-feruloyl-CoA synthase: BTN_979.
  4-Coumaryl alcohol <=> p-Hydroxyphenyl lignin (R04007, EC 1.11.1.21). Catalysed by catalase-peroxidase: katG.
  Coniferyl alcohol <=> Guaiacyl lignin (R02596, EC 1.11.1.21). Catalysed by catalase-peroxidase: katG.
  Sinapyl alcohol <=> Syringyl lignin (R03919, EC 1.11.1.21). Catalysed by catalase-peroxidase: katG.
  Itaconate <=> Itaconyl-CoA. ATP + Itaconate + CoA <=> ADP + Orthophosphate + Itaconyl-CoA (R02404, EC 6.2.1.5). Catalysed by succinyl-CoA synthetase alpha subunit: sucD; succinyl-CoA synthetase beta subunit: sucC.
  Glycerone phosphate <=> Methylglyoxal. Glycerone phosphate <=> Methylglyoxal + Orthophosphate (R01016, EC 4.2.3.3). Catalysed by methylglyoxal synthase: mgsA (BTN_2028).
  2-Deoxy-5-keto-D-gluconic acid 6-phosphate <=> 2-Deoxy-5-keto-D-gluconic acid. 2-Deoxy-5-keto-D-gluconic acid + ATP <=> 2-Deoxy-5-keto-D-gluconic acid 6-phosphate + ADP (R05661, EC 2.7.1.92). Catalysed by 5-dehydro-2-deoxygluconokinase: BTN_2452.
  D-Ribulose 5-phosphate <=> D-Ribulose. ATP + D-Ribulose <=> ADP + D-Ribulose 5-phosphate (R01526, EC 2.7.1.16). Catalysed by ribulokinase: BTN_2658.
  GTP <=> Guanosine 3'-diphosphate 5'-triphosphate. ATP + GTP <=> AMP + Guanosine 3'-diphosphate 5'-triphosphate (R00429, EC 2.7.6.5). Catalysed by GTP pyrophosphokinase: BTN_2501; GTP diphosphokinase / guanosine-3',5'-bis(diphosphate) 3'-diphosphatase: BTN_127.
  Guanosine 3'-diphosphate 5'-triphosphate <=> Guanosine 3',5'-bis(diphosphate). Guanosine 3'-diphosphate 5'-triphosphate + H2O <=> Guanosine 3',5'-bis(diphosphate) + Orthophosphate (R03409, EC 3.6.1.11, 3.6.1.40). Catalysed by exopolyphosphatase / guanosine-5'-triphosphate,3'-diphosphate pyrophosphatase: BTN_2244.
  Guanosine 3',5'-bis(diphosphate) <=> GDP. Guanosine 3',5'-bis(diphosphate) + H2O <=> GDP + Diphosphate (R00336, EC 3.1.7.2). Catalysed by GTP diphosphokinase / guanosine-3',5'-bis(diphosphate) 3'-diphosphatase: BTN_127.
  GDP <=> GTP. GTP + Pyruvate <=> GDP + Phosphoenolpyruvate (R00430, EC 2.7.1.40). Catalysed by pyruvate kinase: pyk.
  GTP <=> 3',5'-Cyclic GMP. GTP <=> 3',5'-Cyclic GMP + Diphosphate (R00434, EC 4.6.1.1). Catalysed by adenylate cyclase: BTN_1626.
  Guanine <=> GMP. GMP + Diphosphate <=> Guanine + 5-Phospho-alpha-D-ribose 1-diphosphate (R01229, EC 2.4.2.8). Catalysed by hypoxanthine phosphoribosyltransferase: BTN_543.
  Xanthine <=> Xanthosine 5'-phosphate. Xanthosine 5'-phosphate + Diphosphate <=> Xanthine + 5-Phospho-alpha-D-ribose 1-diphosphate (R02142, EC 2.4.2.8). Catalysed by hypoxanthine phosphoribosyltransferase: BTN_543.
  Xanthosine 5'-phosphate <=> Xanthosine. Xanthosine 5'-phosphate + H2O <=> Xanthosine + Orthophosphate (R02719, EC 3.1.3.5). Catalysed by 5'/3'-nucleotidase: surE.
  dGTP <=> dGMP. dGTP + H2O <=> dGMP + Diphosphate (R01855, EC 3.6.1.-). Catalysed by XTP/dITP diphosphohydrolase: rdgB (BTN_132).
  dGTP <=> Deoxyguanosine. dGTP + H2O <=> Deoxyguanosine + Triphosphate (R01856, EC 3.1.5.1). Catalysed by dGTPase: dgt (BTN_726).
  Deoxyguanosine <=> dGMP. dGMP + H2O <=> Deoxyguanosine + Orthophosphate (R01968, EC 3.1.3.5). Catalysed by 5'/3'-nucleotidase: surE.
  GTP <=> dGTP. GTP + Formate <=> dGTP + CO2 + H2O (R11633, EC 1.1.98.6). Catalysed by ribonucleoside-triphosphate reductase (formate): nrdD (BTN_3274).
  Dihydrofolate <=> Folate. Dihydrofolate + NAD+ <=> Folate + NADH + H+ (R02235, EC 1.5.1.3). Catalysed by dihydrofolate reductase: BTN_40.
  Folate <=> Tetrahydrofolate. Tetrahydrofolate + 2 NAD+ <=> Folate + 2 NADH + 2 H+ (R00937, EC 1.5.1.3). Catalysed by dihydrofolate reductase: BTN_40.
  Tetrahydrofolate <=> 10-Formyltetrahydrofolate. 10-Formyltetrahydrofolate + H2O <=> Formate + Tetrahydrofolate (R00944, EC 3.5.1.10). Catalysed by formyltetrahydrofolate deformylase: purU (BTN_1508), purU (BTN_4266).
  Folinic acid <=> 5,10-Methenyltetrahydrofolate. ATP + Folinic acid + H+ <=> ADP + Orthophosphate + 5,10-Methenyltetrahydrofolate (R02301, EC 6.3.3.2). Catalysed by 5-formyltetrahydrofolate cyclo-ligase: BTN_1248.
  Tetrahydrofolate <=> 10-Formyltetrahydrofolate. L-Methionyl-tRNA + 10-Formyltetrahydrofolate <=> Tetrahydrofolate + N-Formylmethionyl-tRNA (R03940, EC 2.1.2.9). Catalysed by methionyl-tRNA formyltransferase: BTN_2899, fmt (BTN_926).
  Tetrahydrofolate <=> 5,10-Methenyltetrahydrofolate. 5'-Phosphoribosylglycinamide + 5,10-Methenyltetrahydrofolate + H2O <=> 5'-Phosphoribosyl-N-formylglycinamide + Tetrahydrofolate (R04326, EC 2.1.2.2). Catalysed by phosphoribosylglycinamide formyltransferase 1: purN.
  Folate <=> Tetrahydrofolate. Tetrahydrofolate + 2 NADP+ <=> Folate + 2 NADPH + 2 H+ (R00940, EC 1.5.1.3). Catalysed by dihydrofolate reductase: BTN_40.
  Dihydrofolate <=> Folate. Dihydrofolate + NADP+ <=> Folate + NADPH + H+ (R02236, EC 1.5.1.3). Catalysed by dihydrofolate reductase: BTN_40.
  L-Methionine <=> Methanethiol. O-Acetyl-L-homoserine + Methanethiol <=> L-Methionine + Acetate (R00651, EC 2.5.1.49). Catalysed by O-acetylhomoserine (thiol)-lyase: BTN_4606.
  Thiosulfate <=> Sulfite. Thiosulfate + Cyanide ion <=> Sulfite + Thiocyanate (R01931, EC 2.8.1.1). Catalysed by thiosulfate/3-mercaptopyruvate sulfurtransferase: BTN_5391.
  P1,P4-Bis(5'-adenosyl)tetraphosphate <=> ADP. P1,P4-Bis(5'-adenosyl)tetraphosphate + H2O <=> 2 ADP (R00125, EC 3.6.1.41). Catalysed by bis(5'-nucleosyl)-tetraphosphatase (symmetrical): apaH (BTN_246).
  AMP <=> Adenine. AMP + H2O <=> Adenine + D-Ribose 5-phosphate (R00182, EC 3.2.2.4). Catalysed by AMP nucleosidase: amn (BTN_5384).
  AMP <=> Adenosine. ATP + Adenosine <=> ADP + AMP (R00185, EC 2.7.1.20). Catalysed by adenosine kinase: BTN_534.
  Adenosine <=> Adenine. Adenosine + Orthophosphate <=> Adenine + alpha-D-Ribose 1-phosphate (R01561, EC 2.4.2.1). Catalysed by purine-nucleoside/S-methyl-5'-thioadenosine phosphorylase / adenosine deaminase: BTN_2837.
  AMP <=> Adenine. AMP + Diphosphate <=> Adenine + 5-Phospho-alpha-D-ribose 1-diphosphate (R00190, EC 2.4.2.7). Catalysed by adenine phosphoribosyltransferase: apt (BTN_1505).
  ATP <=> 3',5'-Cyclic AMP. ATP <=> 3',5'-Cyclic AMP + Diphosphate (R00089, EC 4.6.1.1). Catalysed by adenylate cyclase: BTN_1626.
  3',5'-Cyclic AMP <=> AMP. 3',5'-Cyclic AMP + H2O <=> AMP (R00191, EC 3.1.4.53). Catalysed by 3',5'-cyclic-AMP phosphodiesterase: BTN_2173.
  dATP <=> dADP. dATP + Pyruvate <=> dADP + Phosphoenolpyruvate (R01138, EC 2.7.1.40). Catalysed by pyruvate kinase: pyk.
  dADP <=> dAMP. ATP + dAMP <=> ADP + dADP (R01547, EC 2.7.4.3). Catalysed by adenylate kinase: adk.
  dAMP <=> Deoxyadenosine. dAMP + H2O <=> Deoxyadenosine + Orthophosphate (R02088, EC 3.1.3.5). Catalysed by 5'/3'-nucleotidase: surE.
  ATP <=> dATP. ATP + Formate <=> dATP + CO2 + H2O (R11634, EC 1.1.98.6). Catalysed by ribonucleoside-triphosphate reductase (formate): nrdD.
  Dimethyl sulfone <=> Methanesulfonic acid. Dimethyl sulfone + 2 Reduced FMN + 2 Oxygen <=> Methanesulfonic acid + Formaldehyde + 2 FMN + 2 H2O (R10203, EC 1.14.14.35). Catalysed by dimethylsulfone monooxygenase: sfnG (BTN_4201).
  Methanesulfonic acid <=> Sulfite. Methanesulfonic acid + Reduced FMN + Oxygen <=> FMN + Sulfite + H2O + Formaldehyde (R10206, EC 1.14.14.34, 1.14.14.5). Catalysed by FMN reductase: BTN_3899; alkanesulfonate monooxygenase: ssuD (BTN_2590).
  L-Methionine <=> Methanethiol. L-Methionine + H2O <=> Methanethiol + Ammonia + 2-Oxobutanoate (R00654, EC 4.4.1.11). Catalysed by methionine-gamma-lyase: BTN_3440.
  L-Methionine <=> L-Methionine S-oxide. L-Methionine + Thioredoxin disulfide + H2O <=> L-Methionine S-oxide + Thioredoxin (R02025, EC 1.8.4.14). Catalysed by L-methionine (R)-S-oxide reductase: BTN_3337.
  Cob(I)yrinate a,c diamide <=> Adenosyl cobyrinate a,c diamide. Cob(I)yrinate a,c diamide + ATP <=> Adenosyl cobyrinate a,c diamide + Triphosphate (R05220, EC 2.5.1.17). Catalysed by cob(I)alamin adenosyltransferase: BTN_402; cob(I)alamin adenosyltransferase: cobO.
  1-(5'-Phosphoribosyl)-5-amino-4-imidazolecarboxamide <=> 5-Amino-4-imidazolecarboxyamide. 1-(5'-Phosphoribosyl)-5-amino-4-imidazolecarboxamide + Diphosphate <=> 5-Amino-4-imidazolecarboxyamide + 5-Phospho-alpha-D-ribose 1-diphosphate (R04378, EC 2.4.2.7). Catalysed by adenine phosphoribosyltransferase: apt.
  Hypoxanthine <=> Adenine. Adenine + H2O <=> Hypoxanthine + Ammonia (R01244, EC 3.5.4.2). Catalysed by adenine deaminase: add (BTN_102).
  IMP <=> Hypoxanthine. IMP + Diphosphate <=> Hypoxanthine + 5-Phospho-alpha-D-ribose 1-diphosphate (R01132, EC 2.4.2.8). Catalysed by hypoxanthine phosphoribosyltransferase: BTN_543.
  Dimethylallyl diphosphate <=> tRNA containing 6-isopentenyladenosine. Dimethylallyl diphosphate + tRNA adenine <=> Diphosphate + tRNA containing 6-isopentenyladenosine (R01122, EC 2.5.1.75). Catalysed by tRNA dimethylallyltransferase: miaA (BTN_377).
  3-Methyl-2-oxobutanoic acid <=> L-Valine. L-Valine + Pyruvate <=> 3-Methyl-2-oxobutanoic acid + L-Alanine (R01215, EC 2.6.1.66). Catalysed by alanine-synthesizing transaminase: BTN_2893.
  3-Methyl-2-oxobutanoic acid <=> [Dihydrolipoyllysine-residue (2-methylpropanoyl)transferase] S-(2-methylpropanoyl)dihydrolipoyllysine. 3-Methyl-2-oxobutanoic acid + Enzyme N6-(lipoyl)lysine <=> [Dihydrolipoyllysine-residue (2-methylpropanoyl)transferase] S-(2-methylpropanoyl)dihydrolipoyllysine + CO2 (R01701, EC 1.2.4.4). Catalysed by 2-oxoisovalerate dehydrogenase E1 component subunit alpha: bkdA1, pdhA; 2-oxoisovalerate dehydrogenase E1 component subunit beta: bkdA2, BTN_5028.
  2-Oxobutanoate <=> 2-(alpha-Hydroxypropyl)thiamine diphosphate. 2-Oxobutanoate + Thiamin diphosphate <=> 2-(alpha-Hydroxypropyl)thiamine diphosphate + CO2 (R10996, EC 1.2.4.4). Catalysed by 2-oxoisovalerate dehydrogenase E1 component subunit alpha: bkdA1, pdhA; 2-oxoisovalerate dehydrogenase E1 component subunit beta: bkdA2, BTN_5028.
  2-(alpha-Hydroxypropyl)thiamine diphosphate <=> Enzyme N6-(S-propyldihydrolipoyl)lysine. 2-(alpha-Hydroxypropyl)thiamine diphosphate + Enzyme N6-(lipoyl)lysine <=> Enzyme N6-(S-propyldihydrolipoyl)lysine + Thiamin diphosphate (R10997, EC 1.2.4.4). Catalysed by 2-oxoisovalerate dehydrogenase E1 component subunit alpha: bkdA1, pdhA; 2-oxoisovalerate dehydrogenase E1 component subunit beta: bkdA2, BTN_5028.
  (S)-3-Methyl-2-oxopentanoic acid <=> [Dihydrolipoyllysine-residue (2-methylpropanoyl)transferase] S-(2-methylbutanoyl)dihydrolipoyllysine. (S)-3-Methyl-2-oxopentanoic acid + Enzyme N6-(lipoyl)lysine <=> [Dihydrolipoyllysine-residue (2-methylpropanoyl)transferase] S-(2-methylbutanoyl)dihydrolipoyllysine + CO2 (R04225, EC 1.2.4.4). Catalysed by 2-oxoisovalerate dehydrogenase E1 component subunit alpha: bkdA1, pdhA; 2-oxoisovalerate dehydrogenase E1 component subunit beta: bkdA2, BTN_5028.
  (S)-2-Methylbutanoyl-CoA <=> [Dihydrolipoyllysine-residue (2-methylpropanoyl)transferase] S-(2-methylbutanoyl)dihydrolipoyllysine. (S)-2-Methylbutanoyl-CoA + Enzyme N6-(dihydrolipoyl)lysine <=> CoA + [Dihydrolipoyllysine-residue (2-methylpropanoyl)transferase] S-(2-methylbutanoyl)dihydrolipoyllysine (R03174, EC 2.3.1.168). Catalysed by 2-oxoisovalerate dehydrogenase E2 component (dihydrolipoyl transacylase): bkdB, BTN_5030.
  alpha-D-Glucose <=> D-Fructose (R00878, EC 5.3.1.5). Catalysed by xylose isomerase: xylA (BTN_2747).
  D-Fructose <=> D-Fructose 6-phosphate. ATP + D-Fructose <=> ADP + D-Fructose 6-phosphate (R00760, EC 2.7.1.4). Catalysed by fructokinase: BTN_1312, BTN_1701.
  D-Fructose 1-phosphate <=> Glycerone phosphate. D-Fructose 1-phosphate <=> Glycerone phosphate + D-Glyceraldehyde (R02568, EC 4.1.2.13). Catalysed by fructose-bisphosphate aldolase, class II: fba.
  D-Fructose 1-phosphate <=> D-Fructose 1,6-bisphosphate. ATP + D-Fructose 1-phosphate <=> ADP + D-Fructose 1,6-bisphosphate (R13203, EC 2.7.1.56). Catalysed by 1-phosphofructokinase: BTN_5680.
  D-Mannose <=> D-Mannose 6-phosphate. Protein N(pi)-phospho-L-histidine + D-Mannose <=> Protein histidine + D-Mannose 6-phosphate (R02630, EC 2.7.1.191). Catalysed by mannose PTS system EIIA component: BTN_1423.
  D-Fructose <=> D-Fructose 1-phosphate. Protein N(pi)-phospho-L-histidine + D-Fructose <=> Protein histidine + D-Fructose 1-phosphate (R03232, EC 2.7.1.202). Catalysed by fructose PTS system EIIBC or EIIC component: fruA (BTN_5681).
  alpha-D-Glucose <=> beta-D-Glucose (R01602, EC 5.1.3.3). Catalysed by aldose 1-epimerase: BTN_2749, BTN_510.
  beta-D-Glucose <=> beta-D-Glucose 6-phosphate. ATP + beta-D-Glucose <=> ADP + beta-D-Glucose 6-phosphate (R01600, EC 2.7.1.2). Catalysed by glucokinase: glk.
  alpha-D-Glucose <=> Dextrin. Dextrin + H2O <=> D-Glucose + Dextrin (R01791, EC 3.2.1.3). Catalysed by glucoamylase: cga (BTN_5002).
  CTP <=> CMP. CTP + H2O <=> CMP + Diphosphate (R00515, EC 3.6.1.-). Catalysed by nucleoside triphosphate pyrophosphatase: maf (BTN_2019).
  CMP <=> Cytidine. CMP + H2O <=> Cytidine + Orthophosphate (R00511, EC 3.1.3.5). Catalysed by 5'/3'-nucleotidase: surE.
  Cytidine <=> Uridine. Cytidine + H2O <=> Uridine + Ammonia (R01878, EC 3.5.4.5). Catalysed by cytidine deaminase: cdd (BTN_5196).
  Uracil <=> Cytosine. Cytosine + H2O <=> Uracil + Ammonia (R00974, EC 3.5.4.1). Catalysed by cytosine/creatinine deaminase: BTN_4053.
  CDP <=> CMP. ATP + CMP <=> ADP + CDP (R00512, EC 2.7.4.25). Catalysed by CMP/dCMP kinase: cmk (BTN_78).
  dCTP <=> dUTP. dCTP + H2O <=> dUTP + Ammonia (R02325, EC 3.5.4.13). Catalysed by dCTP deaminase: dcd (BTN_1870).
  dUDP <=> dUMP. ATP + dUMP <=> ADP + dUDP (R02098, EC 2.7.4.9). Catalysed by dTMP kinase: tmk.
  dUTP <=> UTP. UTP + Formate <=> dUTP + CO2 + H2O (R11635, EC 1.1.98.6). Catalysed by ribonucleoside-triphosphate reductase (formate): nrdD.
  CTP <=> dCTP. CTP + Formate <=> dCTP + CO2 + H2O (R11636, EC 1.1.98.6). Catalysed by ribonucleoside-triphosphate reductase (formate): nrdD.
  D-Lysine <=> 6-Amino-2-oxohexanoate. D-Lysine + 2-Oxo acid <=> 6-Amino-2-oxohexanoate + D-Amino acid (R02851, EC 2.6.1.21). Catalysed by D-alanine transaminase: BTN_1394.
  L-Pipecolate <=> Delta1-Piperideine-2-carboxylate. L-Pipecolate + NAD+ <=> Delta1-Piperideine-2-carboxylate + NADH + H+ (R02201, EC 1.5.1.1). Catalysed by 1-piperideine-2-carboxylate/1-pyrroline-2-carboxylate reductase [NAD(P)H]: BTN_3467.
  L-Serine <=> D-Serine (R00589, EC 5.1.1.10). Catalysed by amino-acid racemase: BTN_3777.
  D-Serine <=> Pyruvate. D-Serine <=> Pyruvate + Ammonia (R00221, EC 4.3.1.18). Catalysed by D-serine dehydratase: dsdA (BTN_5035).
  L-Serine <=> Dehydroalanine. L-Serine <=> Dehydroalanine + H2O (R00590, EC 4.3.1.17). Catalysed by L-serine dehydratase: BTN_3872, BTN_936.
  L-Serine <=> 5,10-Methylenetetrahydromethanopterin. L-Serine + 5,6,7,8-Tetrahydromethanopterin <=> 5,10-Methylenetetrahydromethanopterin + Glycine + H2O (R09099, EC 2.1.2.1). Catalysed by glycine hydroxymethyltransferase: BTN_317, glyA2.
  D-Glycerate <=> 2-Hydroxy-3-oxopropanoate. D-Glycerate + NAD+ <=> 2-Hydroxy-3-oxopropanoate + NADH + H+ (R01745, EC 1.1.1.60). Catalysed by 2-hydroxy-3-oxopropionate reductase: BTN_2919.
  D-Glycerate <=> 2-Hydroxy-3-oxopropanoate. D-Glycerate + NADP+ <=> 2-Hydroxy-3-oxopropanoate + NADPH + H+ (R01747, EC 1.1.1.60). Catalysed by 2-hydroxy-3-oxopropionate reductase: BTN_2919.
  Chitin <=> N-Acetyl-D-glucosamine. Chitin + H2O <=> N-Acetyl-D-glucosamine + Chitin (R01206, EC 3.2.1.14). Catalysed by chitinase: BTN_2687.
  N-Acetyl-D-glucosamine <=> N-Acetyl-alpha-D-glucosamine 1-phosphate. N-Acetyl-D-glucosamine + ATP <=> N-Acetyl-alpha-D-glucosamine 1-phosphate + ADP (R08968, EC 2.7.1.162, 2.7.1.-). Catalysed by N-acetylmuramate 1-kinase: BTN_1586.
  Chitin <=> Chitobiose. Chitin + H2O <=> Chitobiose + Chitin (R02334, EC 3.2.1.14). Catalysed by chitinase: BTN_2687.
  Chitobiose <=> N-Acetyl-D-glucosamine. Chitobiose + H2O <=> 2 N-Acetyl-D-glucosamine (R00022, EC 3.2.1.52). Catalysed by beta-N-acetylhexosaminidase: BTN_2431, BTN_3350; hexosaminidase: chb.
  Uroporphyrinogen I <=> Coproporphyrinogen I. Uroporphyrinogen I <=> Coproporphyrinogen I + 4 CO2 (R04972, EC 4.1.1.37). Catalysed by uroporphyrinogen decarboxylase: hemE.
  Protoporphyrin <=> Magnesium protoporphyrin. ATP + Protoporphyrin + Magnesium cation + H2O <=> ADP + Orthophosphate + Magnesium protoporphyrin + 2 H+ (R03877, EC 6.6.1.1). Catalysed by magnesium chelatase subunit I: BTN_2683.
  Heme <=> Heme O. Heme + H2O + trans,trans-Farnesyl diphosphate <=> Heme O + Diphosphate (R07411, EC 2.5.1.141). Catalysed by heme o synthase: cyoE (BTN_1447).
  Heme O <=> Heme A. Heme O + H2O + 2 Acceptor <=> Heme A + 2 Reduced acceptor (R07412, EC 1.17.99.9). Catalysed by heme a synthase: BTN_1446.
  L-Proline <=> 1-Pyrroline-2-carboxylate. L-Proline + NAD+ <=> 1-Pyrroline-2-carboxylate + NADH + H+ (R01246, EC 1.5.1.1). Catalysed by 1-piperideine-2-carboxylate/1-pyrroline-2-carboxylate reductase [NAD(P)H]: BTN_3467.
  L-Proline <=> 1-Pyrroline-2-carboxylate. L-Proline + NADP+ <=> 1-Pyrroline-2-carboxylate + NADPH + H+ (R01249, EC 1.5.1.1). Catalysed by 1-piperideine-2-carboxylate/1-pyrroline-2-carboxylate reductase [NAD(P)H]: BTN_3467.
  Hydroxyproline <=> L-1-Pyrroline-3-hydroxy-5-carboxylate. Hydroxyproline + NAD+ <=> L-1-Pyrroline-3-hydroxy-5-carboxylate + NADH + H+ (R03291, EC 1.5.1.2). Catalysed by pyrroline-5-carboxylate reductase: proC.
  Hydroxyproline <=> L-1-Pyrroline-3-hydroxy-5-carboxylate. Hydroxyproline + NADP+ <=> L-1-Pyrroline-3-hydroxy-5-carboxylate + NADPH + H+ (R03293, EC 1.5.1.2). Catalysed by pyrroline-5-carboxylate reductase: proC.
  alpha-D-Ribose 1-phosphate <=> D-Ribose 5-phosphate (R01057, EC 5.4.2.2). Catalysed by phosphomannomutase / phosphoglucomutase: BTN_225.
  UMP <=> UTP. UTP + H2O <=> UMP + Diphosphate (R00662, EC 3.6.1.-). Catalysed by nucleoside triphosphate pyrophosphatase: maf.
  UMP <=> Uridine. UMP + H2O <=> Uridine + Orthophosphate (R00963, EC 3.1.3.5). Catalysed by 5'/3'-nucleotidase: surE.
  UMP <=> Uracil. UMP + Diphosphate <=> Uracil + 5-Phospho-alpha-D-ribose 1-diphosphate (R00966, EC 2.4.2.9). Catalysed by uracil phosphoribosyltransferase: upp (BTN_2026); pyrimidine operon attenuation protein / uracil phosphoribosyltransferase: BTN_250.
  Thiamin diphosphate <=> Thiamin monophosphate. Thiamin diphosphate + H2O <=> Thiamin monophosphate + Orthophosphate (R00615, EC 3.6.1.-). Catalysed by ribosome biogenesis GTPase / thiamine phosphate phosphatase: rsgA.
  Thiamin diphosphate <=> Thiamin triphosphate. Thiamin diphosphate + ADP <=> Thiamin triphosphate + AMP (R11319, EC 2.7.4.3). Catalysed by adenylate kinase: adk.
  1-Phosphatidyl-D-myo-inositol <=> Inositol 1-phosphate. 1-Phosphatidyl-D-myo-inositol + H2O <=> Inositol 1-phosphate + 1,2-Diacyl-sn-glycerol (R03332, EC 3.1.4.3). Catalysed by phospholipase C: BTN_1330, BTN_3322, BTN_3823, BTN_4050, BTN_4865.
  Inositol 1-phosphate <=> myo-Inositol. Inositol 1-phosphate + H2O <=> myo-Inositol + Orthophosphate (R01185, EC 3.1.3.25). Catalysed by myo-inositol-1(or 4)-monophosphatase: BTN_3149.
  myo-Inositol <=> 2,4,6/3,5-Pentahydroxycyclohexanone. myo-Inositol + NAD+ <=> 2,4,6/3,5-Pentahydroxycyclohexanone + NADH + H+ (R01183, EC 1.1.1.18). Catalysed by myo-inositol 2-dehydrogenase / D-chiro-inositol 1-dehydrogenase: BTN_2457, BTN_2458.
  2,4,6/3,5-Pentahydroxycyclohexanone <=> 3D-3,5/4-Trihydroxycyclohexane-1,2-dione. 2,4,6/3,5-Pentahydroxycyclohexanone <=> 3D-3,5/4-Trihydroxycyclohexane-1,2-dione + H2O (R02782, EC 4.2.1.44). Catalysed by inosose dehydratase: BTN_2450.
  3D-3,5/4-Trihydroxycyclohexane-1,2-dione <=> 5-Deoxy-D-glucuronate. 3D-3,5/4-Trihydroxycyclohexane-1,2-dione + H2O <=> 5-Deoxy-D-glucuronate (R08603, EC 3.7.1.22). Catalysed by 3D-(3,5/4)-trihydroxycyclohexane-1,2-dione acylhydrolase (decyclizing): BTN_2451.
  5-Deoxy-D-glucuronate <=> 2-Deoxy-5-keto-D-gluconic acid (R08503, EC 5.3.1.30). Catalysed by 5-deoxy-glucuronate isomerase: BTN_2449.
  Menaquinone <=> Menaquinol. Menaquinone + H+ + NADH <=> Menaquinol + NAD+ (R02964, EC 1.6.5.2). Catalysed by NAD(P)H dehydrogenase (quinone): wrbA (BTN_2480), BTN_821.
  4-Hydroxybenzoate <=> 4-Hydroxybenzaldehyde. 4-Hydroxybenzaldehyde + NAD+ + H2O <=> 4-Hydroxybenzoate + NADH + H+ (R01293, EC 1.2.1.28). Catalysed by benzaldehyde dehydrogenase (NAD): BTN_1714.
  4-Hydroxybenzoate <=> 3,4-Dihydroxybenzoate. 4-Hydroxybenzoate + Oxygen + NADPH + H+ <=> 3,4-Dihydroxybenzoate + NADP+ + H2O (R01298, EC 1.14.13.2). Catalysed by p-hydroxybenzoate 3-monooxygenase: BTN_4828.
  2-Polyprenyl-6-methoxyphenol <=> 2-Polyprenyl-6-methoxy-1,4-benzoquinone. 2-Polyprenyl-6-methoxyphenol + Oxygen <=> 2-Polyprenyl-6-methoxy-1,4-benzoquinone + H2O (R08773, EC 1.14.13.-). Catalysed by 2-octaprenyl-6-methoxyphenol hydroxylase: BTN_442.
  2-Polyprenyl-6-methoxy-1,4-benzoquinone <=> 2-Polyprenyl-3-methyl-6-methoxy-1,4-benzoquinone. 2-Polyprenyl-6-methoxy-1,4-benzoquinone + S-Adenosyl-L-methionine <=> 2-Polyprenyl-3-methyl-6-methoxy-1,4-benzoquinone + S-Adenosyl-L-homocysteine (R08774). Catalysed by demethylmenaquinone methyltransferase / 2-methoxy-6-polyprenyl-1,4-benzoquinol methylase: BTN_1566.
  2-Polyprenyl-3-methyl-6-methoxy-1,4-benzoquinone <=> 2-Polyprenyl-3-methyl-5-hydroxy-6-methoxy-1,4-benzoquinone. 2-Polyprenyl-3-methyl-6-methoxy-1,4-benzoquinone + Reduced acceptor + Oxygen <=> 2-Polyprenyl-3-methyl-5-hydroxy-6-methoxy-1,4-benzoquinone + Acceptor + H2O (R08775, EC 1.14.13.-). Catalysed by 3-demethoxyubiquinol 3-hydroxylase: BTN_585.
  Links Ubiquinol and Ubiquinone. 2 Ubiquinol + Oxygen + 4 H+ <=> 2 Ubiquinone + 2 H2O + 4 H+ (R11325, EC 7.1.1.7). Catalysed by cytochrome bd ubiquinol oxidase subunit I: cydA (BTN_1467), BTN_4557; cytochrome bd ubiquinol oxidase subunit II: cydB (BTN_1466), cydB (BTN_4558).
  Links Ubiquinol and Ubiquinone. 2 Ubiquinol + Oxygen + 8 H+ <=> 2 Ubiquinone + 2 H2O + 8 H+ (R11335, EC 7.1.1.3). Catalysed by cytochrome o ubiquinol oxidase subunit II: cyoA (BTN_3296), cyoA (BTN_5259); cytochrome o ubiquinol oxidase subunit I: cyoB (BTN_3297), cyoB (BTN_5260).
  meso-2,6-Diaminoheptanedioate <=> UDP-N-acetylmuramoyl-L-alanyl-gamma-D-glutamyl-meso-2,6-diaminopimelate. ATP + UDP-N-acetylmuramoyl-L-alanyl-D-glutamate + meso-2,6-Diaminoheptanedioate <=> ADP + Orthophosphate + UDP-N-acetylmuramoyl-L-alanyl-gamma-D-glutamyl-meso-2,6-diaminopimelate (R02788, EC 6.3.2.13). Catalysed by UDP-N-acetylmuramoyl-L-alanyl-D-glutamate--2,6-diaminopimelate ligase: murE (BTN_579).
  UDP-N-acetylmuramoyl-L-alanyl-gamma-D-glutamyl-meso-2,6-diaminopimelate <=> UDP-N-acetylmuramoyl-L-alanyl-D-glutamyl-6-carboxy-L-lysyl-D-alanyl-D-alanine. ATP + UDP-N-acetylmuramoyl-L-alanyl-gamma-D-glutamyl-meso-2,6-diaminopimelate + D-Alanyl-D-alanine <=> ADP + Orthophosphate + UDP-N-acetylmuramoyl-L-alanyl-D-glutamyl-6-carboxy-L-lysyl-D-alanyl-D-alanine (R04617, EC 6.3.2.10). Catalysed by UDP-N-acetylmuramoyl-tripeptide--D-alanyl-D-alanine ligase: murF (BTN_578).
  UDP-N-acetylmuramoyl-L-alanyl-D-glutamyl-6-carboxy-L-lysyl-D-alanyl-D-alanine <=> Undecaprenyl-diphospho-N-acetylmuramoyl-L-alanyl-D-glutamyl-meso-2,6-diaminopimeloyl-D-alanyl-D-alanine. UDP-N-acetylmuramoyl-L-alanyl-D-glutamyl-6-carboxy-L-lysyl-D-alanyl-D-alanine + di-trans,poly-cis-Undecaprenyl phosphate <=> UMP + Undecaprenyl-diphospho-N-acetylmuramoyl-L-alanyl-D-glutamyl-meso-2,6-diaminopimeloyl-D-alanyl-D-alanine (R05630, EC 2.7.8.13). Catalysed by phospho-N-acetylmuramoyl-pentapeptide-transferase: mraY (BTN_577).
  Undecaprenyl-diphospho-N-acetylmuramoyl-L-alanyl-D-glutamyl-meso-2,6-diaminopimeloyl-D-alanyl-D-alanine <=> Undecaprenyl-diphospho-N-acetylmuramoyl-(N-acetylglucosamine)-L-alanyl-D-glutamyl-meso-2,6-diaminopimeloyl-D-alanyl-D-alanine. Undecaprenyl-diphospho-N-acetylmuramoyl-L-alanyl-D-glutamyl-meso-2,6-diaminopimeloyl-D-alanyl-D-alanine + UDP-N-acetyl-alpha-D-glucosamine <=> Undecaprenyl-diphospho-N-acetylmuramoyl-(N-acetylglucosamine)-L-alanyl-D-glutamyl-meso-2,6-diaminopimeloyl-D-alanyl-D-alanine + UDP (R05032, EC 2.4.1.227). Catalysed by UDP-N-acetylglucosamine--N-acetylmuramyl-(pentapeptide) pyrophosphoryl-undecaprenol N-acetylglucosamine transferase: murG (BTN_574).
  D-Glucose <=> Sucrose. D-Glucose + Levan <=> Sucrose + Levan (R05140, EC 2.4.1.10). Catalysed by levansucrase: lsdA (BTN_4281).
  alpha,alpha-Trehalose <=> D-Glucose. alpha,alpha-Trehalose + H2O <=> 2 D-Glucose (R00010, EC 3.2.1.28). Catalysed by alpha,alpha-trehalase: BTN_4165.
  UDP-glucose <=> alpha,alpha'-Trehalose 6-phosphate. UDP-glucose + alpha-D-Glucose 6-phosphate <=> UDP + alpha,alpha'-Trehalose 6-phosphate (R02737, EC 2.4.1.15). Catalysed by trehalose 6-phosphate synthase: otsA (BTN_1911), otsA (BTN_3329).
  alpha,alpha'-Trehalose 6-phosphate <=> alpha,alpha-Trehalose. alpha,alpha'-Trehalose 6-phosphate + H2O <=> alpha,alpha-Trehalose + Orthophosphate (R02778, EC 3.1.3.12). Catalysed by trehalose 6-phosphate phosphatase: otsB (BTN_3330).
  UDP-glucose <=> Cellulose. UDP-glucose + Cellulose <=> UDP + Cellulose (R02889, EC 2.4.1.12). Catalysed by cellulose synthase (UDP-forming): bcsA (BTN_5568).
  Cellobiose <=> D-Glucose. Cellobiose + H2O <=> 2 D-Glucose (R00306, EC 3.2.1.21). Catalysed by beta-glucosidase: BTN_5498.
  Cellodextrin <=> Cellobiose. Cellodextrin + (n-2) H2O <=> (n-2) D-Glucose + Cellobiose (R02887, EC 3.2.1.21). Catalysed by beta-glucosidase: BTN_5498.
  beta-D-Glucoside <=> D-Glucose. beta-D-Glucoside + H2O <=> D-Glucose + ROH (R03527, EC 3.2.1.21). Catalysed by beta-glucosidase: BTN_5498.
  D-Glucuronolactone <=> D-Glucarate. D-Glucuronolactone + NAD+ + 2 H2O <=> D-Glucarate + NADH + H+ (R02957, EC 1.2.1.3). Catalysed by aldehyde dehydrogenase (NAD+): BTN_1887, BTN_2816.
  D-Glucarate <=> 5-Dehydro-4-deoxy-D-glucarate. D-Glucarate <=> 5-Dehydro-4-deoxy-D-glucarate + H2O (R02752, EC 4.2.1.40). Catalysed by glucarate dehydratase: gudD (BTN_1206).
  5-Dehydro-4-deoxy-D-glucarate <=> 2,5-Dioxopentanoate. 5-Dehydro-4-deoxy-D-glucarate <=> 2,5-Dioxopentanoate + H2O + CO2 (R02279, EC 4.2.1.41). Catalysed by 5-dehydro-4-deoxyglucarate dehydratase: kdgD (BTN_1202).
  5-Dehydro-4-deoxy-D-glucarate <=> 2-Hydroxy-3-oxopropanoate. 5-Dehydro-4-deoxy-D-glucarate <=> Pyruvate + 2-Hydroxy-3-oxopropanoate (R02754, EC 4.1.2.20). Catalysed by 2-dehydro-3-deoxyglucarate aldolase: BTN_1158.
  D-Glucarate <=> 2-Dehydro-3-deoxy-D-glucarate. D-Glucarate <=> 2-Dehydro-3-deoxy-D-glucarate + H2O (R08056, EC 4.2.1.40). Catalysed by glucarate dehydratase: gudD.
  2-Dehydro-3-deoxy-L-arabinonate <=> 2,5-Dioxopentanoate. 2-Dehydro-3-deoxy-L-arabinonate <=> 2,5-Dioxopentanoate + H2O (R02278, EC 4.2.1.43). Catalysed by 2-keto-3-deoxy-L-arabinonate dehydratase: araD (BTN_4043).
